Propanoate metabolism in Acinetobacter pittii ANC 4052
Subsystem of AGORA2 Acinetobacter pittii ANC 4052, a genome-scale metabolic model of Acinetobacter pittii ANC 4052, version 2.01. It holds 14 reactions and 21 genes.

- 2-Hydroxybutyrate + NAD+ <=> 2-Oxobutanoate + H+ + NADH in the cytosol. 2-Hydroxybutyrate:NAD+ Oxidoreductase (EC 1.1.1.27), encoded by g.31207.CDS.1747. Rhea 36374; KEGG R01000; MetaNetX MNXR94796.
- Acetoacetate + ATP + CoA => Acetoacetyl-CoA + AMP + Diphosphate in the cytosol. Acetoacetyl Coenzyme A:Acetate Coa-Transferase (EC 6.2.1.16), encoded by (g.31207.CDS.2761 or g.31207.CDS.1339) or (unknown gene and (g.31207.CDS.1339 or g.31207.CDS.1248 or g.31207.CDS.2564 or g.31207.CDS.1127 or g.31207.CDS.1322 or g.31207.CDS.2761 or g.31207.CDS.2638)). Rhea 16120; KEGG R01357; MetaNetX MNXR95136.
- Homocitrate <=> H2O + cis-Homoaconitate (iAF692) in the cytosol. 2-Hydroxybutane-1,2,4-tricarboxylate hydro-lyase, encoded by g.31207.CDS.2263. MetaNetX MNXR3441.
- (R)-methylmalonyl-CoA(5-) <=> (S)-methylmalonyl-CoA(5-) in the cytosol. methylmalonyl-CoA epimerase (EC 5.1.99.1), encoded by g.31207.CDS.2874. MetaNetX MNXR83385.
- (S)-methylmalonyl-CoA(5-) + Pyruvate <=> Oxaloacetate + Propanoyl-CoA in the cytosol. S 2 Methyl 3 oxopropanoyl CoA pyruvate carboxyltransferase, encoded by g.31207.CDS.510. MetaNetX MNXR84576.
- Malonyl-CoA + Pyruvate <=> Acetyl-CoA + Oxaloacetate in the cytosol. Malonyl CoA pyruvate carboxytransferase, encoded by g.31207.CDS.510. MetaNetX MNXR14578.
- H2O + Oxaloacetate + Propanoyl-CoA => 2-methylcitrate(3-) + CoA + H+ in the cytosol. 2-Methylcitrate Synthase (EC 2.3.3.5), encoded by g.31207.CDS.1335. Rhea 23783; KEGG R00931; MetaNetX MNXR101417.
- 2-methylcitrate(3-) => (Z)-but-2-ene-1,2,3-tricarboxylate + H2O in the cytosol. 2-methylcitrate dehydratase (EC 4.2.1.79), encoded by g.31207.CDS.1437 or g.31207.CDS.2318. MetaNetX MNXR33677.
- (Z)-but-2-ene-1,2,3-tricarboxylate + H2O <=> (2S,3R)-3-hydroxybutane-1,2,3-tricarboxylate in the cytosol. 2-Methylisocitrate Dehydratase (EC 4.2.1.99), encoded by g.31207.CDS.3456. MetaNetX MNXR3548.
- (2S,3R)-3-hydroxybutane-1,2,3-tricarboxylate <=> Pyruvate + Succinate in the cytosol. methylisocitrate lyase (EC 4.1.3.30), encoded by g.31207.CDS.1148. MetaNetX MNXR3442.
- phosphate + Propanoyl-CoA => CoA + Propanoyl phosphate in the cytosol. Phosphate acetyltransferase (EC 2.3.1.8), encoded by g.31207.CDS.1456. MetaNetX MNXR4501.
- ADP + Propanoyl phosphate <=> ATP + Propionate in the cytosol. Propionate kinase (EC 2.7.2.1), encoded by g.31207.CDS.1521. MetaNetX MNXR4375.
- ATP + CoA + Propionate => ADP + phosphate + Propanoyl-CoA in the cytosol. Acetate Coenzyme A Ligase (ADP-Forming) (EC 6.2.1.13), encoded by (g.31207.CDS.1255 or g.31207.CDS.506) and unknown gene. MetaNetX MNXR95221.
- CoA + 3-oxopropanoate + NADP+ <=> H+ + Malonyl-CoA + NADPH in the cytosol. 3-Oxopropanoate:NADP+ oxidoreductase (decarboxylating, CoA-acetylating), encoded by g.31207.CDS.1752. MetaNetX MNXR8994.

Genes: g.31207.CDS.1747, g.31207.CDS.2761, g.31207.CDS.1339, g.31207.CDS.1248, g.31207.CDS.2564, g.31207.CDS.1127, g.31207.CDS.1322, g.31207.CDS.2638, g.31207.CDS.1255, g.31207.CDS.506, g.31207.CDS.510, g.31207.CDS.1437, g.31207.CDS.2318, g.31207.CDS.2263, g.31207.CDS.1148, g.31207.CDS.1335, g.31207.CDS.3456, g.31207.CDS.2874, g.31207.CDS.1752, g.31207.CDS.1521, g.31207.CDS.1456